Glycerolipid metabolism in Oceanobacillus iheyensis HTE831
Subsystem of KBase model GCF_000011245.1, a genome-scale metabolic model of Oceanobacillus iheyensis HTE831. It holds 4 reactions and 13 genes.
The model file names no subsystems; reactions are grouped by the subsystem or pathway that their identifiers have in BiGG, VMH, KEGG or MetaCyc, so a group may be only a fragment of its pathway.

1. glycerol:NAD+ 2-oxidoreductase, EC 1.1.1.6
   NAD + Glycerol ⇌ NADH + H+ + Glycerone  (cytosol)
   Genes: OB_RS01840 and OB_RS16955

2. ATP:glycerol 3-phosphotransferase, EC 2.7.1.30
   ATP + Glycerol ⇌ ADP + H+ + Glycerol-3-phosphate  (cytosol)
   Genes: OB_RS12710

3. Glycerol:NAD+ oxidoreductase, EC 1.1.1.-, 1.1.1.1, 1.1.1.21
   NAD + Glycerol ⇌ NADH + H+ + D-Glyceraldehyde  (cytosol)
   Genes: OB_RS14310 and OB_RS04230 and OB_RS07185 and OB_RS08880 and OB_RS13985

4. D-Glyceraldehyde:NAD+ oxidoreductase, EC 1.2.1.3
   H2O + NAD + D-Glyceraldehyde → NADH + 2 H+ + Glycerate  (cytosol)
   Genes: OB_RS01305 and OB_RS16505 and OB_RS13000 and OB_RS02640 and OB_RS09550

Genes: OB_RS01840, OB_RS16955, OB_RS12710, OB_RS14310, OB_RS04230, OB_RS07185, OB_RS08880, OB_RS13985, OB_RS01305, OB_RS16505, OB_RS13000, OB_RS02640, OB_RS09550